Transport reactions in Homo sapiens (part 18 of 21)
Subsystem of blankName (saracardoso/Metabolic_Models), a genome-scale metabolic model of Homo sapiens. It holds 4034 reactions and 586 genes.

3360. Transport of 17Alpha-Hydroxypregnenolone Sulfate, Extracellular (MAR11774)
   17alpha-hydroxypregnenolone sulfate [cytosol] + ATP [cytosol] + H2O [cytosol] -> ADP [cytosol] + H+ [cytosol] + Pi [cytosol] + 17alpha-hydroxypregnenolone sulfate [extracellular]
   Genes: ABCB1
   Evidence: PMID 15290871

3361. Transport (ATP-Dependent) into Extracellular Space (MAR11778), EC 3.6.3.44
   4-hydroxy-2-nonenal [cytosol] + ATP [cytosol] + H2O [cytosol] -> ADP [cytosol] + H+ [cytosol] + Pi [cytosol] + 4-hydroxy-2-nonenal [extracellular]
   Genes: ABCC1
   Evidence: PMID 17121932

3362. Transport by Glut-5 Transporter into Extracellular Space (MAR11779)
   D-glucarate [extracellular] -> D-glucarate [cytosol]
   Genes: SLC2A5
   Evidence: PMID 23084044 Closed in the default model.

3363. 2-Hydroxyphenylacetate Proton Symport, Cytosol (MAR11780), EC 3.6.3.44
   2-hydroxyphenylacetate [cytosol] + H+ [cytosol] <-> H+ [extracellular] + 2-hydroxyphenylacetate [extracellular]
   Genes: SLC16A1
   Evidence: PMID 15686408

3364. N (8)-Acetylspermidinium Transport, Cytosol (MAR11781)
   N8-acetylspermidine [cytosol] <-> N8-acetylspermidine [extracellular]
   Genes: SLC22A1
   Evidence: PMID 23851697

3365. Facilitated Diffusion Through Uniport Oct2 into Extracellular Space (MAR11783)
   N-methylsalsolinol [cytosol] <-> N-methylsalsolinol [extracellular]
   Genes: SLC22A2
   Evidence: PMID 17460754

3366. Facilitated Diffusion Through Uniport Oct2 into Extracellular Space (MAR11784), EC 3.6.3.44
   salsolinol [cytosol] <-> salsolinol [extracellular]
   Genes: SLC22A2
   Evidence: PMID 17460754

3367. Transport by Monocarboxylate Transporter-2 into Extracellular Space (MAR11785)
   H+ [extracellular] + 2-oxobutyrate [extracellular] <-> 2-oxobutyrate [cytosol] + H+ [cytosol]
   Genes: SLC16A7
   Evidence: PMID 9786900, 17502341

3368. MAR05348
   2-oxobutyrate [cytosol] + H+ [cytosol] -> 2-oxobutyrate [mitochondria] + H+ [mitochondria]
   Genes: SLC16A8 or SLC16A6 or SLC16A7 or SLC16A3 or SLC16A1 or SLC16A4 or SLC16A5
   Evidence: PMID 12107270, 12739169, 12829793, 17245649, 18375207, 8476015, 8557697, 9786900 Closed in the default model.

3369. MAR05349
   2-oxobutyrate [mitochondria] + H+ [inner mitochondria] -> 2-oxobutyrate [cytosol] + H+ [mitochondria]
   Genes: SLC16A8 or SLC16A6 or SLC16A7 or SLC16A3 or SLC16A1 or SLC16A4 or SLC16A5
   Evidence: PMID 17603022, 6240978, 7876265 Closed in the default model.

3370. Transport by ABCg2 into Extracellular Space (MAR11786), EC 3.6.3.44
   ATP [cytosol] + H2O [cytosol] + protoporphyrin [cytosol] -> ADP [cytosol] + H+ [cytosol] + Pi [cytosol] + protoporphyrin [extracellular]
   Genes: ABCG2
   Evidence: PMID 20705604

3371. Tyraminium Proton Symport, Cytosol (MAR11788), EC 3.6.3.44
   H+ [cytosol] + tyramine [cytosol] <-> H+ [extracellular] + tyramine [extracellular]
   Genes: SLC29A4
   Evidence: PMID 16099839

3372. Tryptaminium Transport, Cytosol (MAR11789)
   H+ [cytosol] + tryptamine [cytosol] -> H+ [extracellular] + tryptamine [extracellular]
   Genes: SLC29A4
   Evidence: PMID 16099839, 22396231 Closed in the default model.

3373. Transport by Pmat Transporter into Extracellular Space (MAR11790), EC 3.6.3.44
   H+ [cytosol] + N-methylsalsolinol [cytosol] -> H+ [extracellular] + N-methylsalsolinol [extracellular]
   Genes: SLC29A4
   Evidence: PMID 26376205 Closed in the default model.

3374. Transport in via Sodium Symport into Extracellular Space (MAR11791)
   Na+ [extracellular] + selenomethionine [extracellular] -> Na+ [cytosol] + selenomethionine [cytosol]
   Genes: (CLTRN and SLC6A19) or (ACE2 and SLC6A19) or SLC38A1 or SLC38A2 or SLC22A5 or SLC6A14
   Evidence: PMID 2723818 Closed in the default model.

3375. Assumed Passive Diffusion into Extracellular Space (MAR11960)
   selenomethionine [extracellular] <-> selenomethionine [cytosol]

3376. Transport (ATP-Dependent) into Extracellular Space (MAR11793)
   5(S)-HEPE [cytosol] + ATP [cytosol] + H2O [cytosol] -> ADP [cytosol] + H+ [cytosol] + Pi [cytosol] + 5(S)-HEPE [extracellular]
   Genes: ABCC1 or ABCC4
   Evidence: PMID 18353444, 23945567

3377. Transport (ATP-Dependent) into Extracellular Space (MAR11794), EC 3.6.3.44
   5,15-DiHETE [cytosol] + ATP [cytosol] + H2O [cytosol] -> ADP [cytosol] + H+ [cytosol] + Pi [cytosol] + 5,15-DiHETE [extracellular]
   Genes: ABCC1 or ABCC4
   Evidence: PMID 18353444, 23945567

3378. Transport (ATP-Dependent) into Extracellular Space (MAR11795)
   15-deoxy-prostaglandin J2 [cytosol] + ATP [cytosol] + H2O [cytosol] -> ADP [cytosol] + H+ [cytosol] + Pi [cytosol] + 15-deoxy-prostaglandin J2 [extracellular]
   Genes: ABCC1 or ABCC4
   Evidence: PMID 12835412, 18353444

3379. Transport (ATP-Dependent) into Extracellular Space (MAR11796), EC 3.6.3.44
   11-dehydro-thromboxane B2 [cytosol] + ATP [cytosol] + H2O [cytosol] -> ADP [cytosol] + H+ [cytosol] + Pi [cytosol] + 11-dehydro-thromboxane B2 [extracellular]
   Genes: ABCC1 or ABCC4
   Evidence: PMID 12835412, 18353444

3380. Transport by Ent1/Ent2 into Extracellular Space (MAR11801)
   quinonoid dihydrobiopterin [extracellular] <-> quinonoid dihydrobiopterin [cytosol]
   Genes: SLC29A1 or SLC29A2
   Evidence: PMID 20956085

3381. Export Mediated by ATP Binding Cassette (ABC) Transporters (MAR11802), EC 3.6.3.44
   ATP [cytosol] + H2O [cytosol] + sphingosine-1-phosphate [cytosol] -> ADP [cytosol] + H+ [cytosol] + Pi [cytosol] + sphingosine-1-phosphate [extracellular]
   Genes: ABCC1 or ABCA1

3382. Tyraminium Transport, Cytosol (MAR11806), EC 3.6.3.44
   tyramine [cytosol] -> tyramine [extracellular]
   Genes: SLC22A2 or SLC22A3 or SLC22A1
   Evidence: PMID 16722235 Closed in the default model.

3383. Facilitated Diffusion Through Uniport Octs Transporters into Extracellular Space (MAR11807)
   1,3-diaminopropane [cytosol] <-> 1,3-diaminopropane [extracellular]
   Genes: SLC22A2 or SLC22A3 or SLC22A1
   Evidence: PMID 23458604, 21128598

3384. (3, 4-Dihydroxyphenyl)Acetate (Dopac) Transport, Cytosol (MAR11812)
   3,4-dihydroxyphenylacetate [cytosol] <-> 3,4-dihydroxyphenylacetate [extracellular]
   Genes: SLC22A8 or SLC22A6
   Evidence: PMID 14737013

3385. 3, 4-Dihydroxymandelate Transport, Cytosol (MAR11813)
   3,4-dihydroxymandelate [cytosol] <-> 3,4-dihydroxymandelate [extracellular]
   Genes: SLC22A8 or SLC22A6
   Evidence: PMID 14737013

3386. 5-Methoxytryptophol Transport, Cytosol (MAR11814)
   5-methoxytryptophol [cytosol] <-> 5-methoxytryptophol [extracellular]
   Genes: SLC22A8 or SLC22A6
   Evidence: PMID 14737013

3387. Transport of Isobutyrylglycine into Cytosol (MAR11816)
   isobutyrylglycine [mitochondria] -> isobutyrylglycine [cytosol]
   Evidence: PMID 20836999 Closed in the default model.

3388. Transport of Isobutyrylglycine into Extracellular Space (MAR11817), EC 3.1.2.2
   isobutyrylglycine [cytosol] -> isobutyrylglycine [extracellular]
   Evidence: PMID 20836999 Closed in the default model.

3389. Transport of N-Acetyl-L-Cysteine into Cytosol (MAR11819)
   N-acetyl-L-cysteine [mitochondria] <-> N-acetyl-L-cysteine [cytosol]

3390. Transport of N-Acetyl-L-Cysteine into Extracellular Space (MAR11820)
   N-acetyl-L-cysteine [cytosol] <-> N-acetyl-L-cysteine [extracellular]

3391. Transport of Trans-4-Coumarate, Mitochondrial (MAR11822)
   4-coumarate [mitochondria] -> 4-coumarate [cytosol] Closed in the default model.

3392. Transport of 4-Hydroxybenzoate, Extracellular Space (MAR11824)
   4-hydroxybenzoate [cytosol] -> 4-hydroxybenzoate [extracellular]

3393. Transport of Succinic Semialdehyde, Mitochondrial (MAR11825)
   succinate semialdehyde [mitochondria] -> succinate semialdehyde [cytosol] Closed in the default model.

3394. Transport of Succinic Semialdehyde, Extracellular Space (MAR11826), EC 3.1.2.2
   succinate semialdehyde [cytosol] -> succinate semialdehyde [extracellular] Closed in the default model.

3395. Transport of 15(R)-HEPE, Endoplasmatic Reticulum, Active Transport (MAR11828)
   15(R)-HEPE [endoplasmic reticulum] + ATP [endoplasmic reticulum] + H2O [endoplasmic reticulum] -> 15(R)-HEPE [cytosol] + ADP [endoplasmic reticulum] + H+ [endoplasmic reticulum] + Pi [endoplasmic reticulum]
   Evidence: PMID 24653705, 9831619, 5555776, 23104810 Closed in the default model.

3396. Transport of 15(R)-HEPE, Extracellular Space, Active Transport (MAR11829), EC 3.1.2.2
   15(R)-HEPE [cytosol] + ATP [cytosol] + H2O [cytosol] -> ADP [cytosol] + H+ [cytosol] + Pi [cytosol] + 15(R)-HEPE [extracellular]
   Evidence: PMID 24653705, 9831619, 5555776, 23104810

3397. Transport of Succinic Semialdehyde, Mitochondrial (MAR11831)
   ecgonine-methyl ester [endoplasmic reticulum] <-> ecgonine-methyl ester [cytosol]

3398. Transport of Succinic Semialdehyde, Extracellular Space (MAR11832)
   ecgonine-methyl ester [cytosol] <-> ecgonine-methyl ester [extracellular]

3399. Transport of 12 Hydroxy Arachidonic Acid, Endoplasmatic Reticulum, Active Transport (MAR11834)
   12-hydroxy-arachidonate [endoplasmic reticulum] + ATP [endoplasmic reticulum] + H2O [endoplasmic reticulum] -> ADP [endoplasmic reticulum] + H+ [endoplasmic reticulum] + Pi [endoplasmic reticulum] + 12-hydroxy-arachidonate [cytosol]
   Evidence: PMID 9831619, 5555776, 23104810

3400. Transport of 12 Hydroxy Arachidonic Acid, Extracellular Space, Active Transport (MAR11835)
   ATP [cytosol] + H2O [cytosol] + 12-hydroxy-arachidonate [cytosol] -> ADP [cytosol] + H+ [cytosol] + Pi [cytosol] + 12-hydroxy-arachidonate [extracellular]
   Evidence: PMID 9831619, 5555776, 23104810

3401. Transport of 18 Hydroxy Arachidonic Acid, Endoplasmatic Reticulum, Active Transport (MAR11837)
   18-hydroxy-arachidonate [endoplasmic reticulum] + ATP [endoplasmic reticulum] + H2O [endoplasmic reticulum] -> ADP [endoplasmic reticulum] + H+ [endoplasmic reticulum] + Pi [endoplasmic reticulum] + 18-hydroxy-arachidonate [cytosol]
   Evidence: PMID 9831619, 5555776, 23104810

3402. Transport of 18 Hydroxy Arachidonic Acid, Extracellular Space, Active Transport (MAR11838)
   ATP [cytosol] + H2O [cytosol] + 18-hydroxy-arachidonate [cytosol] -> ADP [cytosol] + H+ [cytosol] + Pi [cytosol] + 18-hydroxy-arachidonate [extracellular]
   Evidence: PMID 9831619, 5555776, 23104810

3403. Transport of Squalene, Endoplasmatic Reticulum, within Chylomicron (MAR11840)
   squalene [endoplasmic reticulum] -> squalene [cytosol]
   Evidence: PMID 10998465 Closed in the default model.

3404. Transport of Squalene, Extracellular Space, within Chylomicron (MAR11841)
   squalene [cytosol] -> squalene [extracellular]
   Evidence: PMID 10998465

3405. Transport of 5-Guanidino-2-Oxopentanoic Acid, Peroxisomal (MAR11845)
   5-guanidino-2-oxopentanoate [peroxisome] <-> 5-guanidino-2-oxopentanoate [cytosol]

3406. Transport of 5-Guanidino-2-Oxopentanoic Acid, Extracellular (MAR11846)
   5-guanidino-2-oxopentanoate [cytosol] <-> 5-guanidino-2-oxopentanoate [extracellular]

3407. Transport of 3Beta-Hydroxyandrost-5-En-17-One (MAR11849)
   ATP [cytosol] + dehydroepiandrosterone [cytosol] + H2O [cytosol] -> ADP [cytosol] + H+ [cytosol] + Pi [cytosol] + dehydroepiandrosterone [extracellular]
   Evidence: PMID 15448171

3408. Transport of 16Alpha-Hydroxydehydroepiandrosterone, Endoplasmatic Reticulum (MAR11851)
   16alpha-hydroxydehydroepiandrosterone [endoplasmic reticulum] + ATP [cytosol] + H2O [cytosol] -> ADP [cytosol] + H+ [cytosol] + Pi [cytosol] + 16alpha-hydroxydehydroepiandrosterone [cytosol]
   Evidence: PMID 15290871 Closed in the default model.

3409. Transport of 16Alpha-Hydroxydehydroepiandrosterone, Extracellular (MAR11758)
   ATP [cytosol] + H2O [cytosol] + 16alpha-hydroxydehydroepiandrosterone [cytosol] -> ADP [cytosol] + H+ [cytosol] + Pi [cytosol] + 16alpha-hydroxydehydroepiandrosterone [extracellular]
   Genes: ABCB1
   Evidence: PMID 15290871 Closed in the default model.

3410. Transport of 5Alpha-Androstane-3, 17-Dione, Endoplasmatic Reticulum (MAR11854)
   5alpha-androstane-3,17-dione [endoplasmic reticulum] + ATP [cytosol] + H2O [cytosol] -> 5alpha-androstane-3,17-dione [cytosol] + ADP [cytosol] + H+ [cytosol] + Pi [cytosol]
   Evidence: PMID 15290871

3411. Transport of 5Alpha-Androstane-3, 17-Dione, Extracellular (MAR11760)
   5alpha-androstane-3,17-dione [cytosol] + ATP [cytosol] + H2O [cytosol] -> ADP [cytosol] + H+ [cytosol] + Pi [cytosol] + 5alpha-androstane-3,17-dione [extracellular]
   Genes: ABCB1
   Evidence: PMID 15290871

3412. Transport of Estrone, Extracellular (MAR11857)
   ATP [cytosol] + estrone [cytosol] + H2O [cytosol] -> ADP [cytosol] + H+ [cytosol] + Pi [cytosol] + estrone [extracellular]
   Evidence: PMID 15290871, 11105986

3413. Transport of 2-Hydroxyestrone, Extracellular (MAR11859)
   2-hydroxyestrone [cytosol] + ATP [cytosol] + H2O [cytosol] -> ADP [cytosol] + H+ [cytosol] + Pi [cytosol] + 2-hydroxyestrone [extracellular]
   Evidence: PMID 15290871, 11105986

3414. Transport of Cholesterol-Ester-Palm, Endoplasmatic Reticulum, within Lipoproteins (MAR11872)
   cholesterol-ester-palm [endoplasmic reticulum] -> cholesterol-ester-palm [cytosol]
   Evidence: PMID 10998465 Closed in the default model.

3415. Transport of Cholesterol-Ester-Palm, Extracellular Space, within Lipoproteins (MAR11873)
   cholesterol-ester-palm [cytosol] -> cholesterol-ester-palm [extracellular]
   Evidence: PMID 10998465 Closed in the default model.

3416. Transport of (24S)-24-Hydroxycholesterol, Endoplasmatic Reticulum, within Lipoproteins (MAR11877)
   24-hydroxycholesterol [endoplasmic reticulum] -> 24-hydroxycholesterol [cytosol]
   Evidence: PMID 10998465 Closed in the default model.

3417. Transport of (24S)-24-Hydroxycholesterol, Extracellular Space, within Lipoproteins (MAR11878)
   24-hydroxycholesterol [cytosol] -> 24-hydroxycholesterol [extracellular]
   Evidence: PMID 10998465

3418. Transport of 25-Hydroxycholesterol, Endoplasmatic Reticulum, within Lipoproteins (MAR11882)
   25-hydroxycholesterol [endoplasmic reticulum] -> 25-hydroxycholesterol [cytosol]
   Evidence: PMID 10998465

3419. Transport of 25-Hydroxycholesterol, Extracellular Space, within Lipoproteins (MAR11883)
   25-hydroxycholesterol [cytosol] -> 25-hydroxycholesterol [extracellular]
   Evidence: PMID 10998465

3420. Transport of Desmosterol, Endoplasmatic Reticulum, within Lipoproteins (MAR11885)
   desmosterol [endoplasmic reticulum] -> desmosterol [cytosol]
   Evidence: PMID 10998465 Closed in the default model.

3421. Transport of Desmosterol, Extracellular Space, within Lipoproteins (MAR11886)
   desmosterol [cytosol] -> desmosterol [extracellular]
   Evidence: PMID 10998465

3422. Transport of 3-Iodo-L-Tyrosine (MAR11890)
   3-iodo-L-tyrosine [cytosol] + Na+ [extracellular] <-> Na+ [cytosol] + 3-iodo-L-tyrosine [extracellular]

3423. Transport of 3, 5-Diiodo-L-Tyrosine (MAR11892)
   3,5-diiodo-L-tyrosine [cytosol] + Na+ [extracellular] <-> Na+ [cytosol] + 3,5-diiodo-L-tyrosine [extracellular]

3424. Transport of 13-Cis-Retinoate (MAR11894)
   13-cis-retinoate [cytosol] <-> 13-cis-retinoate [extracellular]

3425. Transport of 9-Cis-Retinoate (MAR11896)
   9-cis-retinoate [cytosol] <-> 9-cis-retinoate [extracellular]

3426. 2, 5-Dihydroxybenzoate Diffusion, Cytosol (MAR11900)
   2,5-dihydroxybenzoate [cytosol] <-> 2,5-dihydroxybenzoate [extracellular]

3427. Formyl-N-Acetyl-5-Methoxykynurenamine Diffusion, Cytosol (MAR11903)
   formyl-N-acetyl-5-methoxykynurenamine [cytosol] <-> formyl-N-acetyl-5-methoxykynurenamine [extracellular]

3428. Peroxynitrite Diffusion, Cytosol (MAR11905)
   peroxynitrite [cytosol] <-> peroxynitrite [extracellular]
   Evidence: PMID 19267456

3429. Transport of HomocysteineThiolactone (MAR11913)
   homocysteine-thiolactone [cytosol] <-> homocysteine-thiolactone [extracellular]
   Evidence: PMID 22406444

3430. Transport (ATP-Dependent) into Extracellular Space (MAR11915)
   ATP [cytosol] + gamma-glutamyl-cysteine [cytosol] + H2O [cytosol] -> ADP [cytosol] + H+ [cytosol] + Pi [cytosol] + gamma-glutamyl-cysteine [extracellular]
   Evidence: PMID 12897433

3431. Melatonin Diffusion, Cytosol (MAR11919)
   melatonin [cytosol] -> melatonin [extracellular]
   Evidence: PMID 15649735

3432. 6-Hydroxymelatonin Diffusion, Cytosol (MAR11921)
   6-hydroxymelatonin [cytosol] -> 6-hydroxymelatonin [extracellular]

3433. Assumed Passive Diffusion into Extracellular Space (MAR11924)
   picolinic acid [cytosol] <-> picolinic acid [extracellular]

3434. Assumed Passive Diffusion into Extracellular Space (MAR11928)
   uroporphyrin I [cytosol] <-> uroporphyrin I [extracellular]

3435. Assumed Passive Diffusion into Extracellular Space (MAR11931)
   porphobilinogen [cytosol] <-> porphobilinogen [extracellular]

3436. Assumed Passive Diffusion into Extracellular Space (MAR11935)
   propane-1,2-diol [cytosol] <-> propane-1,2-diol [extracellular]

3437. Assumed Passive Diffusion into Extracellular Space (MAR11937)
   S-adenosylmethioninamine [cytosol] <-> S-adenosylmethioninamine [extracellular]
   Evidence: PMID 12031851

3438. Assumed Passive Diffusion into Extracellular Space (MAR11939)
   L-xylulose [cytosol] <-> L-xylulose [extracellular]

3439. Assumed Passive Diffusion into Extracellular Space (MAR11941)
   D-xylulose [cytosol] <-> D-xylulose [extracellular]

3440. Assumed Passive Diffusion into Extracellular Space (MAR11943)
   D-gluconic acid [cytosol] <-> D-gluconic acid [extracellular]

3441. Assumed Passive Diffusion into Extracellular Space (MAR11944)
   malonic-dialdehyde [cytosol] <-> malonic-dialdehyde [extracellular]
   Evidence: PMID 7132582

3442. Assumed Passive Diffusion into Extracellular Space (MAR11950)
   imidazole-4-acetate [extracellular] <-> imidazole-4-acetate [cytosol]

3443. Passive Diffusion into Extracellular Space (MAR11958)
   sphinganine [extracellular] <-> sphinganine [cytosol]
   Evidence: PMID 16009329, 25133174

3444. MAR08737
   sphinganine [cytosol] <-> sphinganine [endoplasmic reticulum]

3445. Assumed Passive Diffusion into Extracellular Space (MAR11963)
   2-arachidonoylglycerol [cytosol] <-> 2-arachidonoylglycerol [extracellular]
   Evidence: PMID 16808043, 25817877

3446. Transport (ATP-Dependent) into Extracellular Space (MAR11968)
   12,13-hydroxyoctadec-9(z)-enoate [cytosol] + ATP [cytosol] + H2O [cytosol] -> ADP [cytosol] + H+ [cytosol] + Pi [cytosol] + 12,13-hydroxyoctadec-9(z)-enoate [extracellular]
   Evidence: PMID 9831619, 5555776, 23104810

3447. Transport (ATP-Dependent) into Extracellular Space (MAR11970)
   9,10-hydroxyoctadec-12(Z)-enoate [cytosol] + ATP [cytosol] + H2O [cytosol] -> ADP [cytosol] + H+ [cytosol] + Pi [cytosol] + 9,10-hydroxyoctadec-12(Z)-enoate [extracellular]
   Evidence: PMID 9831619, 5555776, 23104810

3448. Transport to Extracellular Space (MAR11973)
   fructose-1,6-bisphosphate [cytosol] <-> fructose-1,6-bisphosphate [extracellular]

3449. Transport of Cocaine (MAR11976)
   cocaine [extracellular] <-> cocaine [cytosol]

3450. Transport of Cocaine, Endoplasmic Reticulum (MAR11977)
   cocaine [cytosol] <-> cocaine [endoplasmic reticulum]

3451. Transport of 5-Amino-2-Oxopentanoic Acid, Peroxisome (MAR11980)
   5-amino-2-oxopentanoic acid [peroxisome] <-> 5-amino-2-oxopentanoic acid [cytosol]

3452. Transport of 5-Amino-2-Oxopentanoic Acid, Extracellular (MAR11979)
   5-amino-2-oxopentanoic acid [cytosol] <-> 5-amino-2-oxopentanoic acid [extracellular]

3453. Transport of Lanosterol, Endoplasmic Reticulum (MAR11981)
   lanosterol [endoplasmic reticulum] -> lanosterol [cytosol] Closed in the default model.

3454. Transport of Lanosterol (MAR11972)
   lanosterol [cytosol] -> lanosterol [extracellular]
   Evidence: PMID 10998465

3455. Dopamine 4-0-Sulfate Transport (Diffusion) (MAR12006)
   Dopamine 4-O-Sulphate [cytosol] -> Dopamine 4-O-Sulphate [extracellular]
   Evidence: PMID 23826355

3456. Dopamine 4-O-Glucuronide Transport (MAR12008), EC 3.6.3.44
   ATP [cytosol] + H2O [cytosol] + Dopamine-4-O-Glucuronide [cytosol] -> ADP [cytosol] + H+ [cytosol] + Pi [cytosol] + Dopamine-4-O-Glucuronide [extracellular]
   Genes: ABCC1

3457. Dopamine 3-O-Glucuronide Transport (MAR12010), EC 3.6.3.44
   ATP [cytosol] + H2O [cytosol] + Dopamine-3-O-Glucuronide [cytosol] -> ADP [cytosol] + H+ [cytosol] + Pi [cytosol] + Dopamine-3-O-Glucuronide [extracellular]
   Genes: ABCC1
   Evidence: PMID 8640791

3458. Transport of 5-S-Glutathionyl-L-Dopa (MAR12013), EC 3.6.3.44
   5-S-glutathionyl-L-dopa [cytosol] + ATP [cytosol] + H2O [cytosol] -> ADP [cytosol] + H+ [cytosol] + Pi [cytosol] + 5-S-glutathionyl-L-dopa [extracellular]
   Genes: RALBP1 or ABCC1
   Evidence: PMID 9164836

3459. Transport of 5-S-Cysteinyldopa (MAR12016)
   5-S-cysteinyldopa [cytosol] -> 5-S-cysteinyldopa [extracellular] Closed in the default model.

3460. Transport of 4-S-Glutathionyl-5, 6-Dihydroxyindoline (MAR12025)
   ATP [cytosol] + H2O [cytosol] + 4-S-Glutathionyl-5,6-Dihydroxyindoline [cytosol] -> ADP [cytosol] + H+ [cytosol] + Pi [cytosol] + 4-S-Glutathionyl-5,6-Dihydroxyindoline [extracellular] Closed in the default model.

3461. Transport of 5-S-Cysteinyldopamine (MAR12027)
   5-S-Cysteinyldopamine [cytosol] -> 5-S-Cysteinyldopamine [extracellular] Closed in the default model.

3462. Transport of 5-S-Glutathionyl-Dopamine (MAR12029), EC 3.6.3.44
   5-S-glutathionyl-dopamine [cytosol] + ATP [cytosol] + H2O [cytosol] -> ADP [cytosol] + H+ [cytosol] + Pi [cytosol] + 5-S-glutathionyl-dopamine [extracellular]
   Genes: RALBP1 or ABCC1

3463. Transport of 6, 7-Dihydroxy-1, 2, 3, 4-Tetrahydroisoquinoline (MAR12031)
   6,7-dihydroxy-1,2,3,4-tetrahydroisoquinoline [cytosol] -> 6,7-dihydroxy-1,2,3,4-tetrahydroisoquinoline [extracellular]
   Evidence: PMID 8420138 Closed in the default model.

3464. Transport of 6, 7-Dihydroxy-1, 2, 3, 4-Tetrahydroisoquinoline (MAR12033)
   1,2-dehydrosalsolinol [cytosol] -> 1,2-dehydrosalsolinol [extracellular]
   Evidence: PMID 8420138 Closed in the default model.

3465. Ganglioside Ga1 (Asialo Gm1) Endocytosis (MAR12045)
   GA1 [extracellular] -> GA1 [lysosome]

3466. Lactosylceramide Endocytosis (MAR12048)
   Galactosyl Glucosyl Ceramide [extracellular] -> Galactosyl Glucosyl Ceramide [Golgi apparatus] Closed in the default model.

3467. Lactosylceramide Endocytosis (MAR12049)
   Galactosyl Glucosyl Ceramide [extracellular] -> Galactosyl Glucosyl Ceramide [lysosome] Closed in the default model.

3468. Ganglioside Gd3 Endocytosis (MAR12051)
   GD3 [extracellular] -> GD3 [Golgi apparatus]

3469. Ganglioside Gd3 Endocytosis (MAR12052)
   GD3 [extracellular] -> GD3 [lysosome] Closed in the default model.

3470. Transport of Gd3, Lysosomal (MAR12122)
   GD3 [lysosome] -> GD3 [cytosol]

3471. Ganglioside Gm1 Endocytosis (MAR12058)
   Ganglioside Gm1 [extracellular] -> Ganglioside Gm1 [lysosome]

3472. Ganglioside Gm2 Endocytosis (MAR12059)
   GM2 [extracellular] -> GM2 [Golgi apparatus]

3473. Ganglioside Gm2 Endocytosis (MAR12060)
   GM2 [extracellular] -> GM2 [lysosome]

3474. Omega Hydroxy Testosterone Transport (MAR12090)
   19-hydroxytestosterone [cytosol] -> 19-hydroxytestosterone [endoplasmic reticulum] Closed in the default model.

3475. UDPgalactose Transport (Nuclear) (MAR12091)
   UDP-galactose [cytosol] -> UDP-galactose [nucleus] Closed in the default model.

3476. UDPgalactose Transport, Endoplasmatic Reticulum (MAR12092)
   UDP-galactose [cytosol] -> UDP-galactose [endoplasmic reticulum] Closed in the default model.

3477. Fatty Acid Intracellular Transport, Mitochondrial (MAR12093)
   (9Z,12Z,15Z,18Z)-tetracosatetraenoyl-CoA [cytosol] <-> (9Z,12Z,15Z,18Z)-tetracosatetraenoyl-CoA [mitochondria]

3478. Fatty Acid Intracellular Transport, Mitochondrial (MAR12094)
   (6Z,9Z,12Z,15Z,18Z)-tetracosapentaenoyl-CoA [cytosol] <-> (6Z,9Z,12Z,15Z,18Z)-tetracosapentaenoyl-CoA [mitochondria]

3479. Fatty Acid Intracellular Transport, Mitochondrial (MAR12095)
   (9Z,12Z,15Z,18Z,21Z)-tetracosapentaenoyl-CoA [cytosol] <-> (9Z,12Z,15Z,18Z,21Z)-tetracosapentaenoyl-CoA [mitochondria]

3480. Transport of 3, 4-Dihydroxyphenylethanol via Passive Diffusion (MAR12113)
   3,4-Dihydroxyphenylethanol [extracellular] <-> 3,4-Dihydroxyphenylethanol [cytosol]

3481. Galactocerebroside Intracellular Transport (MAR12115)
   D-galactosyl-N-acylsphingosine [cytosol] -> D-galactosyl-N-acylsphingosine [endoplasmic reticulum] Closed in the default model.

3482. Galactocerebroside Intracellular Transport (MAR12116)
   D-galactosyl-N-acylsphingosine [cytosol] -> D-galactosyl-N-acylsphingosine [nucleus] Closed in the default model.

3483. Ceramide Transport Protei (MAR12117)
   ceramide pool [cytosol] -> ceramide pool [nucleus] Closed in the default model.

3484. Transport of Gd1A (MAR12118)
   GD1a [Golgi apparatus] -> GD1a [cytosol] Closed in the default model.

3485. ADP/ATP Transporter, Golgi (MAR12120)
   ADP [Golgi apparatus] + ATP [cytosol] -> ADP [cytosol] + ATP [Golgi apparatus]

3486. Transport of Gd1B (MAR12121)
   GD1b [cytosol] <-> GD1b [lysosome]

3487. Adenosine 3', 5'-Bisphosphate Lysosome Transport (MAR12124)
   PAP [lysosome] -> PAP [cytosol] Closed in the default model.

3488. Glucuronidated bile acid excretion (CA-24G) (MAR12169)
   ATP [cytosol] + H2O [cytosol] + Cholic acid-24glucuronide, CA-24G [cytosol] -> ADP [cytosol] + H+ [cytosol] + Pi [cytosol] + Cholic acid-24glucuronide, CA-24G [extracellular]
   Genes: ABCC2 or ABCC3 or ABCG2
   Evidence: PMID 10529008, 25210150 Closed in the default model.

3489. Glucuronidated Compound Transport (CA-24G) (MAR12170)
   Cholic acid-24glucuronide, CA-24G [cytosol] -> Cholic acid-24glucuronide, CA-24G [endoplasmic reticulum] Closed in the default model.

3490. Glucuronidated bile acid excretion (CDCA-24G) (MAR12176)
   ATP [cytosol] + H2O [cytosol] + Chenodeoxycholic acid-24glucuronide, CDCA-24G [cytosol] -> ADP [cytosol] + H+ [cytosol] + Pi [cytosol] + Chenodeoxycholic acid-24glucuronide, CDCA-24G [extracellular]
   Genes: ABCC2 or ABCB11 or ABCC3 or ABCG2
   Evidence: PMID 10529008, 25210150 Closed in the default model.

3491. Glucuronidated Compound Transport (CDCA-24G) (MAR12177)
   Chenodeoxycholic acid-24glucuronide, CDCA-24G [cytosol] -> Chenodeoxycholic acid-24glucuronide, CDCA-24G [endoplasmic reticulum] Closed in the default model.

3492. Glucuronidated bile acid excretion (CDCA-3G) (MAR12180)
   ATP [cytosol] + H2O [cytosol] + Chenodeoxycholic acid-3glucuronide, CDCA-3G [cytosol] -> ADP [cytosol] + H+ [cytosol] + Pi [cytosol] + Chenodeoxycholic acid-3glucuronide, CDCA-3G [extracellular]
   Genes: ABCC2 or ABCB11 or ABCC3 or ABCG2
   Evidence: PMID 10529008, 25210150 Closed in the default model.

3493. Glucuronidated Compound Transport (CDCA-3G) (MAR12181)
   Chenodeoxycholic acid-3glucuronide, CDCA-3G [cytosol] -> Chenodeoxycholic acid-3glucuronide, CDCA-3G [endoplasmic reticulum] Closed in the default model.

3494. Glucuronidated bile acid excretion (DCA-24g) (MAR12189)
   ATP [cytosol] + H2O [cytosol] + Deoxycholic acid-24glucuronide, CDA-24G [cytosol] -> ADP [cytosol] + H+ [cytosol] + Pi [cytosol] + Deoxycholic acid-24glucuronide, CDA-24G [extracellular]
   Genes: ABCC2 or ABCB11 or ABCC3 or ABCG2
   Evidence: PMID 10529008, 25210150 Closed in the default model.

3495. Glucuronidated Compound Transport (DCA-24g) (MAR12190)
   Deoxycholic acid-24glucuronide, CDA-24G [cytosol] -> Deoxycholic acid-24glucuronide, CDA-24G [endoplasmic reticulum] Closed in the default model.

3496. Glucuronidated bile acid excretion (DCA-3G) (MAR12193)
   ATP [cytosol] + H2O [cytosol] + Deoxycholic acid-3glucuronide, CDA-3G [cytosol] -> ADP [cytosol] + H+ [cytosol] + Pi [cytosol] + Deoxycholic acid-3glucuronide, CDA-3G [extracellular]
   Genes: ABCC2 or ABCB11 or ABCC3 or ABCG2
   Evidence: PMID 10529008, 25210150 Closed in the default model.

3497. Glucuronidated Compound Transport (DCA-3G) (MAR12194)
   Deoxycholic acid-3glucuronide, CDA-3G [cytosol] -> Deoxycholic acid-3glucuronide, CDA-3G [endoplasmic reticulum] Closed in the default model.

3498. Glucuronidated bile acid excretion (HCA-24G) (MAR12248)
   ATP [cytosol] + H2O [cytosol] + Hyocholic acid-24glucuronide, HCA-24G [cytosol] -> ADP [cytosol] + H+ [cytosol] + Pi [cytosol] + Hyocholic acid-24glucuronide, HCA-24G [extracellular]
   Genes: ABCC2 or ABCB11 or ABCC3 or ABCG2
   Evidence: PMID 10529008, 25210150 Closed in the default model.

3499. Glucuronidated Compound Transport (HCA-24G) (MAR12249)
   Hyocholic acid-24glucuronide, HCA-24G [cytosol] -> Hyocholic acid-24glucuronide, HCA-24G [endoplasmic reticulum] Closed in the default model.

3500. Glucuronidated bile acid excretion (HCA-6G) (MAR12252)
   ATP [cytosol] + H2O [cytosol] + Hyocholic acid-6glucuronide, HCA-6G [cytosol] -> ADP [cytosol] + H+ [cytosol] + Pi [cytosol] + Hyocholic acid-6glucuronide, HCA-6G [extracellular]
   Genes: ABCC2 or ABCB11 or ABCC3 or ABCG2
   Evidence: PMID 10529008, 25210150 Closed in the default model.

3501. Glucuronidated Compound Transport (HCA-6G) (MAR12253)
   Hyocholic acid-6glucuronide, HCA-6G [cytosol] -> Hyocholic acid-6glucuronide, HCA-6G [endoplasmic reticulum] Closed in the default model.

3502. Glucuronidated bile acid excretion (HDCA-24G) (MAR12256)
   ATP [cytosol] + H2O [cytosol] + Hyodeoxycholic acid-24glucuronide, HDCA-24G [cytosol] -> ADP [cytosol] + H+ [cytosol] + Pi [cytosol] + Hyodeoxycholic acid-24glucuronide, HDCA-24G [extracellular]
   Genes: ABCC2 or ABCB11 or ABCC3 or ABCG2
   Evidence: PMID 10529008, 25210150 Closed in the default model.

3503. Glucuronidated Compound Transport (HDCA-24G) (MAR12257)
   Hyodeoxycholic acid-24glucuronide, HDCA-24G [cytosol] -> Hyodeoxycholic acid-24glucuronide, HDCA-24G [endoplasmic reticulum] Closed in the default model.

3504. Glucuronidated bile acid excretion (HDCA-6G) (MAR12260)
   ATP [cytosol] + H2O [cytosol] + Hyodeoxycholic acid-6glucuronide, HDCA-6G [cytosol] -> ADP [cytosol] + H+ [cytosol] + Pi [cytosol] + Hyodeoxycholic acid-6glucuronide, HDCA-6G [extracellular]
   Genes: ABCC2 or ABCB11 or ABCC3 or ABCG2
   Evidence: PMID 10529008, 25210150 Closed in the default model.

3505. Glucuronidated Compound Transport (HDCA-6G) (MAR12261)
   Hyodeoxycholic acid-6glucuronide, HDCA-6G [cytosol] -> Hyodeoxycholic acid-6glucuronide, HDCA-6G [endoplasmic reticulum] Closed in the default model.

3506. Glucuronidated bile acid excretion (LCA-24G) (MAR12274)
   ATP [cytosol] + H2O [cytosol] + Lithocholic acid-24glucuronide, CDCA-24G [cytosol] -> ADP [cytosol] + H+ [cytosol] + Pi [cytosol] + Lithocholic acid-24glucuronide, CDCA-24G [extracellular]
   Genes: ABCC2 or ABCB11 or ABCC3 or ABCG2
   Evidence: PMID 10529008, 25210150 Closed in the default model.

3507. Glucuronidated Compound Transport (LCA-24G) (MAR12275)
   Lithocholic acid-24glucuronide, CDCA-24G [cytosol] -> Lithocholic acid-24glucuronide, CDCA-24G [endoplasmic reticulum] Closed in the default model.

3508. Glucuronidated bile acid excretion (LCA-3G) (MAR12278)
   ATP [cytosol] + H2O [cytosol] + Lithocholic acid-3glucuronide, CDCA-3G [cytosol] -> ADP [cytosol] + H+ [cytosol] + Pi [cytosol] + Lithocholic acid-3glucuronide, CDCA-3G [extracellular]
   Genes: ABCC2 or ABCB11 or ABCC3 or ABCG2
   Evidence: PMID 10529008, 25210150 Closed in the default model.

3509. Glucuronidated Compound Transport (LCA-3G) (MAR12279)
   Lithocholic acid-3glucuronide, CDCA-3G [cytosol] -> Lithocholic acid-3glucuronide, CDCA-3G [endoplasmic reticulum] Closed in the default model.

3510. Bile salt transport (hyodeoxycholic acid) (MAR12283)
   hyodeoxycholate [cytosol] -> hyodeoxycholate [endoplasmic reticulum]
   Evidence: PMID 15975683 Closed in the default model.

3511. 1A25HVITD2tm (MAR13029)
   1-alpha,25-dihydroxyvitamin D2 [mitochondria] -> 1-alpha,25-dihydroxyvitamin D2 [cytosol] Closed in the default model.

3512. 1A25HVITD2t (MAR13028)
   1-alpha,25-dihydroxyvitamin D2 [cytosol] -> 1-alpha,25-dihydroxyvitamin D2 [extracellular] Closed in the default model.

3513. Htmi (MAR13080)
   H+ [inner mitochondria] -> H+ [mitochondria]
   Genes: SLC25A14 or UCP1 or SLC25A27 or UCP3 or UCP2 Closed in the default model.

3514. MAR10023
   biomass [cytosol] -> biomass [extracellular]

3515. acyl-CoA pool transport (Cytosol to Peroxisome) (MAR10040)
   acyl-CoA pool [cytosol] <-> acyl-CoA pool [peroxisome]

3516. TAG-chylomicron pool transport (Cytosol to Extracellular) (MAR10042)
   TAG-chylomicron pool [cytosol] -> TAG-chylomicron pool [extracellular]

3517. TAG-chylomicron pool transport (Cytosol to Lysosome) (MAR10043)
   TAG-chylomicron pool [cytosol] <-> TAG-chylomicron pool [lysosome]

3518. 1,2-diacylglycerol-LD-PC pool transport(Cytosol to Golgi apparatus) (MAR10044)
   1,2-diacylglycerol-LD-PC pool [cytosol] -> 1,2-diacylglycerol-LD-PC pool [Golgi apparatus] Closed in the default model.

3519. 1,2-diacylglycerol-LD-PC pool transport(Cytosol to Nucleus) (MAR10045)
   1,2-diacylglycerol-LD-PC pool [cytosol] -> 1,2-diacylglycerol-LD-PC pool [nucleus] Closed in the default model.

3520. 1,2-diacylglycerol-LD-PC pool transport(Cytosol to Extracellular) (MAR10046)
   1,2-diacylglycerol-LD-PC pool [cytosol] -> 1,2-diacylglycerol-LD-PC pool [extracellular] Closed in the default model.

3521. 1,2-diacylglycerol-LD-PI pool transport(Cytosol to Extracellular) (MAR10048)
   1,2-diacylglycerol-LD-PI pool [cytosol] <-> 1,2-diacylglycerol-LD-PI pool [nucleus]

3522. CDP-diacylglycerol-CL pool transport(Cytosol to Mitochondria) (MAR10049)
   CDP-diacylglycerol-CL pool [cytosol] <-> CDP-diacylglycerol-CL pool [mitochondria]

3523. fatty acid-chylomicron pool transport(Cytosol to Extracellular) (MAR10050)
   fatty acid-chylomicron pool [cytosol] -> fatty acid-chylomicron pool [extracellular]

3524. fatty acid-VLDL pool transport(Cytosol to Extracellular) (MAR10051)
   fatty acid-VLDL pool [cytosol] -> fatty acid-VLDL pool [extracellular]

3525. phosphatidate-LD-PI pool transport(Cytosol to Mitochondria) (MAR10053)
   phosphatidate-LD-PI pool [cytosol] <-> phosphatidate-LD-PI pool [mitochondria]

3526. phosphatidate-LD-PI pool transport(Cytosol to Endoplasmic reticulum) (MAR10054)
   phosphatidate-LD-PI pool [cytosol] -> phosphatidate-LD-PI pool [endoplasmic reticulum] Closed in the default model.

3527. protein transport (Cytosol to Endoplasmic reticulum) (MAR10058)
   [protein] [cytosol] <-> [protein] [endoplasmic reticulum]

3528. N-formyl-L-glutamate transport (Cytosol to Extracellular) (MAR10059)
   N-formyl-L-glutamate [cytosol] -> N-formyl-L-glutamate [extracellular] Closed in the default model.

3529. MAR10100
   ATP [cytosol] + H2O [cytosol] + taurodehydrocholic acid [cytosol] -> ADP [cytosol] + H+ [cytosol] + Pi [cytosol] + taurodehydrocholic acid [extracellular]
   Genes: ABCB11 or ABCC3
   Evidence: PMID 17404808, 19498215 Closed in the default model.

3530. MAR10101
   ATP [cytosol] + H2O [cytosol] + taurohyocholic acid [cytosol] -> ADP [cytosol] + H+ [cytosol] + Pi [cytosol] + taurohyocholic acid [extracellular]
   Genes: ABCB11 or ABCC3
   Evidence: PMID 17404808, 19498215 Closed in the default model.

3531. MAR10102
   ATP [cytosol] + H2O [cytosol] + glycohyocholic acid [cytosol] -> ADP [cytosol] + H+ [cytosol] + Pi [cytosol] + glycohyocholic acid [extracellular]
   Genes: ABCB11 or ABCC3
   Evidence: PMID 17404808, 19498215 Closed in the default model.

3532. MAR10109
   ATP [cytosol] + H2O [cytosol] + glycodehydrocholic acid [cytosol] -> ADP [cytosol] + H+ [cytosol] + Pi [cytosol] + glycodehydrocholic acid [extracellular]
   Genes: ABCB11 or ABCC3
   Evidence: PMID 17404808, 19498215 Closed in the default model.

3533. MAR10117
   ATP [cytosol] + H2O [cytosol] + tauro-omega-muricholic acid [cytosol] -> ADP [cytosol] + H+ [cytosol] + Pi [cytosol] + tauro-omega-muricholic acid [extracellular]
   Genes: ABCB11 or ABCC3
   Evidence: PMID 17404808, 19498215 Closed in the default model.

3534. MAR10126
   ATP [cytosol] + H2O [cytosol] + glycohyodeoxycholic acid [cytosol] -> ADP [cytosol] + H+ [cytosol] + Pi [cytosol] + glycohyodeoxycholic acid [extracellular]
   Genes: ABCB11 or ABCC3
   Evidence: PMID 17404808, 19498215 Closed in the default model.

3535. MAR00025
   activation-ppara [nucleus] -> activation-ppara [cytosol]
   Genes: ME1 or TRIB3 or SULT2A1 or HMGCS1 or G0S2 or SLC27A1 or GLIPR1 or RGL1 or TNFRSF21 or TIAM2 or PLIN2 or NPAS2 or TXNRD1
   Evidence: PMID 12505311, 14999402, 19710929, 17604218, 16476485, 18288277, 16503871, 10529898, 11330046 Closed in the default model.

3536. MAR00030
   activation-ppara [cytosol] -> activation-ppara [nucleus]
   Genes: PDK4 or ABCB4 or FAS or SREBF1 or SCD or PLTP or SULT2A1 or CBX1 or CPT1A or APOA5 or EHHADH or ACADM or APOA1 or SLC27A1 or HMGCS2 or FADS2 or CD36 or MTTP or PLIN2 or FADS1 or ACSL1 or UGT2B4 or CPT2 or APOA2 or ACOX1 or FABP1 or ABCA1 or PLIN1 or PEX11A or SLC27A4 or GPD1 or ANGPTL4 or FASN or LPL or CIDEA or PNPLA2 or DGAT1 or PDIA2 or CYP4A11 or ACACA
   Evidence: PMID 12505311, 14999402, 19710929, 17604218, 16476485, 18288277, 16503871, 10529898, 11330046 Closed in the default model.

3537. MAR01592
   7alpha,12alpha-dihydroxycholest-4-en-3-one [endoplasmic reticulum] + ATP [endoplasmic reticulum] + H2O [endoplasmic reticulum] -> 7alpha,12alpha-dihydroxycholest-4-en-3-one [cytosol] + ADP [endoplasmic reticulum] + H+ [endoplasmic reticulum] + Pi [endoplasmic reticulum]
   Evidence: PMID 12543708 Closed in the default model.